CoA synthesis in Campylobacter jejuni subsp jejuni 1213
Subsystem of AGORA2 Campylobacter jejuni subsp jejuni 1213, a genome-scale metabolic model of Campylobacter jejuni subsp jejuni 1213, version 2.01. It holds 11 reactions and 9 genes.

- apoprotein + CoA => acyl carrier protein + H+ + adenosine 3,5-bismonophosphate(4-) in the cytosol. acyl-carrier protein synthase (EC 2.7.8.7), encoded by CJE52_RS01130.
- 2-Dehydropantoate <=> 3-methyl-2-oxobutanoate + formaldehyde in the cytosol. 2 dehydropantoate formaldehyde lyase 3 methyl 2 oxobutanoate forming, encoded by CJE52_RS01960.
- 3-methyl-2-oxobutanoate + H2O + 5,10-Methylenetetrahydrofolate => 2-Dehydropantoate + 5,6,7,8-Tetrahydrofolate in the cytosol. 3-methyl-2-oxobutanoate hydroxymethyltransferase (EC 2.1.2.11), encoded by CJE52_RS01960.
- 2-Dehydropantoate + H+ + NADPH <=> NADP+ + (R)-Pantoate in the cytosol. 2 dehydropantoate 2 reductase (EC 1.1.1.169), encoded by CJE52_RS07970 or WP_002921147.1.
- beta-alanine + ATP + (R)-Pantoate => AMP + H+ + (R)-Pantothenate + Diphosphate in the cytosol. pantothenate synthase (EC 6.3.2.1), no gene assigned.
- ATP + (R)-Pantothenate => D-4-Phosphopantothenate + ADP + H+ in the cytosol. Pantothenate Kinase (EC 2.7.1.33), encoded by CJE52_RS05100.
- D-4-Phosphopantothenate + ATP + L-cysteine => N-((R)-4-Phosphopantothenoyl)-L-cysteine + AMP + H+ + Diphosphate in the cytosol. Phosphopantothenate-Cysteine Ligase (EC 6.3.2.-, 6.3.2.5), encoded by CJE52_RS03035.
- N-((R)-4-Phosphopantothenoyl)-L-cysteine + H+ => CO2 + Pantetheine 4-phosphate in the cytosol. Phosphopantothenoylcysteine Decarboxylase (EC 4.1.1.36), encoded by 889230.3.1050.peg.
- ATP + H+ + Pantetheine 4-phosphate => Dephospho-CoA + Diphosphate in the cytosol. Phosphopantetheine Adenylyltransferase (Ec 2.7.7.3), encoded by 889230.3.595_15.peg.
- ATP + Dephospho-CoA => ADP + CoA + H+ in the cytosol. Dephospho Coenzyme A Kinase (EC 2.7.1.24), encoded by 889230.3.237_12.peg.
- D-4-Phosphopantothenate + CTP + L-cysteine => N-((R)-4-Phosphopantothenoyl)-L-cysteine + CMP + H+ + Diphosphate in the cytosol. (R)-4-Phosphopantothenate:L-Cysteine Ligase Ec:6.3.2.5, encoded by 889230.3.1050.peg.

Genes: CJE52_RS01960, CJE52_RS01130, 889230.3.237_12.peg, CJE52_RS07970, WP_002921147.1, CJE52_RS05100, 889230.3.1050.peg, CJE52_RS03035, 889230.3.595_15.peg